Purine metabolism in an unnamed organism
Subsystem of iJB785 (BioModels BIOMD0000001083), a genome-scale metabolic model of an unnamed organism. It holds 29 reactions and 20 genes.
The model assigns no subsystems; reactions are grouped by the KEGG pathway of their KEGG reaction, so a group may be only a fragment of its pathway.

1. Adenine phosphoribosyltransferase, EC 2.4.2.8, 2.4.2.7
   Adenine + 5-Phospho-alpha-D-ribose 1-diphosphate <-> AMP + Diphosphate  (cytosol)
   Genes: None [Synpcc7942_2454]

2. ATP maintenance requirement, EC 3.6.1.5, 3.6.3.34, 3.6.3.20, 3.6.3.53, 3.6.3.8, 3.6.3.32, 3.6.4.12, 3.6.3.48, 3.6.3.40, 3.6.3.9, 3.6.3.23, 3.6.3.22, 3.6.3.54, 3.6.3.1, 3.6.1.8, 3.6.3.29, 3.6.3.17, 3.6.3.50, 3.6.3.39, 3.6.3.19, 3.6.3.4, 3.6.3.35, 3.6.3.16, 3.6.4.4, 3.6.3.37, 3.6.4.8, 3.6.3.31, 3.6.3.6, 3.6.4.5, 3.6.3.52, 3.6.3.2, 3.6.3.14, 3.6.3.51, 3.6.3.25, 3.6.3.38, 3.6.3.33, 3.6.3.43, 3.6.4.10, 3.6.4.13, 3.6.3.3, 3.6.3.10, 3.6.3.24, 3.6.3.44, 3.6.3.15, 3.6.3.5, 3.6.1.3, 3.6.1.15, 3.6.4.2, 3.6.4.3, 3.6.3.42, 3.6.3.11, 3.6.3.28, 3.6.3.30, 3.6.4.1, 3.6.4.11, 3.6.3.47, 3.6.4.6, 3.6.3.36, 3.6.3.21, 3.6.3.12, 3.6.3.18, 3.6.3.26, 3.6.3.27, 3.6.3.7, 3.6.4.9, 3.6.4.7, 3.6.3.46, 3.6.3.41, 3.6.3.49
   ATP + H2O -> ADP + H+ + Phosphate  (cytosol)

3. IMP dehydrogenase, EC 1.1.1.205
   H2O + IMP + NAD+ -> H+ + NADH + Xanthosine 5'-phosphate  (cytosol)
   Genes: SYNPCC7942_RS09290

4. GMP synthase, EC 6.3.5.2
   ATP + L-Glutamine + H2O + Xanthosine 5'-phosphate <-> AMP + L-Glutamate + GMP + 2 H+ + Diphosphate  (cytosol)
   Genes: SYNPCC7942_RS00960

5. Guanylate kinase (GMP:ATP), EC 2.7.4.8
   ATP + GMP <-> ADP + GDP  (cytosol)
   Genes: SYNPCC7942_RS06100

6. Ribonucleoside-diphosphate reductase (ADP), EC 1.17.4.1
   ADP + Reduced thioredoxin -> DADP + H2O + Oxidized thioredoxin  (cytosol)
   Genes: SYNPCC7942_RS08210

7. Deoxyadenylate kinase, EC 2.7.4.11, 2.7.4.13, 2.7.4.3
   ATP + DAMP <-> ADP + DADP  (cytosol)
   Genes: SYNPCC7942_RS11240

8. Nucleoside-diphosphate kinase (ATP:dADP), EC 2.7.4.6
   ATP + DADP <-> ADP + DATP  (cytosol)
   Genes: SYNPCC7942_RS12670

9. 5'-nucleotidase (dAMP), EC 3.1.3.5, 3.1.3.89
   DAMP + H2O <-> Deoxyadenosine + Phosphate  (cytosol)
   Genes: SYNPCC7942_RS10465

10. Sulfate adenylyltransferase, EC 2.7.7.4
   ATP + H+ + Sulfate -> Adenosine 5'-phosphosulfate + Diphosphate  (cytosol)
   Genes: SYNPCC7942_RS01505

11. Adenylyl-sulfate kinase, EC 2.7.1.25
   Adenosine 5'-phosphosulfate + ATP -> ADP + H+ + 3'-Phosphoadenylyl sulfate  (cytosol)
   Genes: SYNPCC7942_RS04830

12. 5'-nucleotidase (AMP), EC 3.1.3.5
   AMP + H2O -> Adenosine + Phosphate  (cytosol)
   Genes: SYNPCC7942_RS10465

13. Adenosine kinase, EC 2.7.1.74, 2.7.1.20
   Adenosine + ATP -> ADP + AMP + H+  (cytosol)

14. Phosphoribosylaminoimidazole carboxylase (mutase rxn), EC 5.4.99.18
   5-amino-1-(5-phospho-D-ribosyl)imidazole-4-carboxylate <-> 5-phosphoribosyl-5-carboxyaminoimidazole  (cytosol)
   Genes: SYNPCC7942_RS02255

15. IMP cyclohydrolase, EC 2.1.2.3, 3.5.4.10
   H2O + IMP <-> 5-Formamido-1-(5-phospho-D-ribosyl)imidazole-4-carboxamide  (cytosol)
   Genes: SYNPCC7942_RS02020

16. Ribonucleoside-diphosphate reductase (GDP), EC 1.17.4.1
   GDP + Reduced thioredoxin -> DGDP + H2O + Oxidized thioredoxin  (cytosol)
   Genes: SYNPCC7942_RS08210

17. Nucleoside-diphosphate kinase (ATP:dGDP), EC 2.7.4.6
   ATP + DGDP <-> ADP + DGTP  (cytosol)
   Genes: SYNPCC7942_RS12670

18. Nucleoside triphosphate pyrophosphorylase (gtp), EC 3.6.1.8, 3.6.1.-, 3.6.1.9
   GTP + H2O -> GMP + H+ + Diphosphate  (cytosol)
   Genes: SYNPCC7942_RS07630

19. Phosphoribosylaminoimidazolesuccinocarboxamide synthase, EC 6.3.2.6
   5-amino-1-(5-phospho-D-ribosyl)imidazole-4-carboxylate + L-Aspartate + ATP <-> (S)-2-[5-Amino-1-(5-phospho-D-ribosyl)imidazole-4-carboxamido]succinate + ADP + H+ + Phosphate  (cytosol)
   Genes: SYNPCC7942_RS04770

20. Adenylosuccinate lyase, EC 4.3.2.2
   (S)-2-[5-Amino-1-(5-phospho-D-ribosyl)imidazole-4-carboxamido]succinate <-> 5-Amino-1-(5-Phospho-D-ribosyl)imidazole-4-carboxamide + Fumarate  (cytosol)
   Genes: SYNPCC7942_RS01605

21. Phosphoribosylaminoimidazolecarboxamide formyltransferase, EC 2.1.2.3
   10-Formyltetrahydrofolate + 5-Amino-1-(5-Phospho-D-ribosyl)imidazole-4-carboxamide -> 5-Formamido-1-(5-phospho-D-ribosyl)imidazole-4-carboxamide + 5,6,7,8-Tetrahydrofolate  (cytosol)
   Genes: SYNPCC7942_RS02020

22. Glutamine phosphoribosyldiphosphate amidotransferase, EC 2.4.2.14
   L-Glutamine + H2O + 5-Phospho-alpha-D-ribose 1-diphosphate -> L-Glutamate + Diphosphate + 5-Phospho-beta-D-ribosylamine  (cytosol)
   Genes: SYNPCC7942_RS00020

23. Phosphoribosylglycinamide synthase, EC 6.3.4.13
   ATP + Glycine + 5-Phospho-beta-D-ribosylamine -> ADP + N1-(5-Phospho-D-ribosyl)glycinamide + H+ + Phosphate  (cytosol)
   Genes: SYNPCC7942_RS04760

24. Phosphoribosylglycinamide formyltransferase, EC 2.1.2.2
   10-Formyltetrahydrofolate + N1-(5-Phospho-D-ribosyl)glycinamide -> N2-Formyl-N1-(5-phospho-D-ribosyl)glycinamide + H+ + 5,6,7,8-Tetrahydrofolate  (cytosol)
   Genes: SYNPCC7942_RS04925

25. Adenylate kinase, EC 2.7.4.3
   AMP + ATP <-> 2 ADP  (cytosol)
   Genes: SYNPCC7942_RS11240

26. Adenylosuccinate synthase, EC 6.3.4.4
   L-Aspartate + GTP + IMP -> N6-(1,2-Dicarboxyethyl)-AMP + GDP + 2 H+ + Phosphate  (cytosol)
   Genes: SYNPCC7942_RS12245

27. Adenylsuccinate lyase, EC 4.3.2.2
   N6-(1,2-Dicarboxyethyl)-AMP -> AMP + Fumarate  (cytosol)
   Genes: SYNPCC7942_RS01605

28. Pyruvate kinase, EC 2.7.1.40
   ADP + H+ + Phosphoenolpyruvate -> ATP + Pyruvate  (cytosol)
   Genes: SYNPCC7942_RS00500

29. Nucleoside-diphosphate kinase (ATP:GDP), EC 2.7.4.6
   ATP + GDP <-> ADP + GTP  (cytosol)
   Genes: SYNPCC7942_RS12670

Genes: None, SYNPCC7942_RS09290, SYNPCC7942_RS08210, SYNPCC7942_RS04925, SYNPCC7942_RS02020, SYNPCC7942_RS04760, SYNPCC7942_RS06100, SYNPCC7942_RS01605, SYNPCC7942_RS10465, SYNPCC7942_RS01505, SYNPCC7942_RS02255, SYNPCC7942_RS07630, SYNPCC7942_RS04770, SYNPCC7942_RS00020, SYNPCC7942_RS00960, SYNPCC7942_RS04830, SYNPCC7942_RS11240, SYNPCC7942_RS12245, SYNPCC7942_RS00500, SYNPCC7942_RS12670